GCA_014131695.1 (dienerlab/2026_strain_course): formaldehyde oxidation I
Organism: an organism or community that the file does not name
4 reactions and 1 gene.

1. D-glucose-6-phosphate aldose-ketose-isomerase (rxn00558_c0), EC 5.3.1.9
   D-glucose-6-phosphate <=> D-fructose-6-phosphate  (cytosol)
   Genes: CP036346_1_1303

2. beta-D-Glucose 6-phosphate ketol-isomerase (rxn02380_c0), EC 5.3.1.9
   beta-D-Glucose 6-phosphate <=> D-fructose-6-phosphate  (cytosol)
   Genes: CP036346_1_1303

3. alpha-D-Glucose 6-phosphate ketol-isomerase (rxn01977_c0), EC 5.3.1.9
   D-glucose-6-phosphate <=> beta-D-Glucose 6-phosphate  (cytosol)
   Genes: CP036346_1_1303

4. alpha-D-Glucose 6-phosphate ketol-isomerase (rxn15364_c0), EC 5.3.1.9
   6-O-phosphonato-alpha-D-glucopyranose <=> 6-O-phosphonato-beta-D-fructofuranose  (cytosol)
   Genes: CP036346_1_1303